# Cardiolipin Biosynthesis CL(a-13:0/i-15:0/i-21:0/i-21:0) (SMP0046506, PW047412)

Organism: Homo sapiens
Category: Disease

## Description
Cardiolipin (CL) is an important component of the inner mitochondrial membrane where it constitutes about 20% of the total lipid composition. It is essential for the optimal function of numerous enzymes that are involved in mitochondrial energy metabolism. (Wikipedia) Cardiolipin biosynthesis occurs mainly in the mitochondria, but there also exists an alternative synthesis route for CDP-diacylglycerol that takes place in the endoplasmic reticulum. This second route may supplement this pathway. All membrane-localized enzymes are coloured dark green in the image. First, dihydroxyacetone phosphate (or glycerone phosphate) from glycolysis is used by the cytosolic enzyme glycerol-3-phosphate dehydrogenase [NAD(+)] to synthesize sn-glycerol 3-phosphate. Second, the mitochondrial outer membrane enzyme glycerol-3-phosphate acyltransferase esterifies an acyl-group to the sn-1 position of sn-glycerol 3-phosphate to form 1-acyl-sn-glycerol 3-phosphate (lysophosphatidic acid or LPA). Third, the enzyme 1-acyl-sn-glycerol-3-phosphate acyltransferase converts LPA into phosphatidic acid (PA or 1,2-diacyl-sn-glycerol 3-phosphate) by esterifying an acyl-group to the sn-2 position of the glycerol backbone. PA is then transferred to the inner mitochondrial membrane to continue cardiolipin synthesis. Fourth, magnesium-dependent phosphatidate cytidylyltransferase catalyzes the conversion of PA into CDP-diacylglycerol. Fifth, CDP-diacylglycerol--glycerol-3-phosphate 3-phosphatidyltransferase synthesizes phosphatidylglycerophosphate (PGP). Sixth, phosphatidylglycerophosphatase and protein-tyrosine phosphatase dephosphorylates PGP to form phosphatidylglycerol (PG). Last, cardiolipin synthase catalyzes the synthesis of cardiolipin by transferring a phosphatidyl group from a second CDP-diacylglycerol to PG. It requires a divalent metal cation cofactor. Newly synthesized cardiolipins undergo remodeling, a process carried out by the enzyme tafazzin. A mutated tafazzin gene disrupts this post-synthetic remodeling and causes Barth syndrome (BTHS), an X-linked human disease (PMID: 16973164). BTHS patients seem to lack acyl specificity and consequently, many potential cardiolipin species can exist (PMID: 16226238).

## Proteins
Phosphatidate cytidylyltransferase 2 (CDS2, O95674); Cardiolipin synthase (CRLS1, Q9UJA2); CDP-diacylglycerol--glycerol-3-phosphate 3-phosphatidyltransferase, mitochondrial (PGS1, Q32NB8); Glycerol-3-phosphate acyltransferase 1, mitochondrial (GPAM, Q9HCL2); Glycerol-3-phosphate dehydrogenase [NAD(+)], cytoplasmic (GPD1, P21695); Phosphatidylglycerophosphatase and protein-tyrosine phosphatase 1 (PTPMT1, Q8WUK0); 1-acyl-sn-glycerol-3-phosphate acyltransferase epsilon (AGPAT5, Q9NUQ2)

## Metabolites
Anteisotridecanoyl-CoA; CDP-DG(a-13:0/i-15:0); CDP-DG(i-21:0/i-21:0); CL(a-13:0/i-15:0/i-21:0/i-21:0); Coenzyme A; Cytidine monophosphate; Cytidine triphosphate; Dihydroxyacetone phosphate; Glycerol 3-phosphate; Hydrogen Ion; Isopentadecanoyl-CoA; LPA(a-13:0/0:0); NAD; NADH; PA(a-13:0/i-15:0); PG(a-13:0/i-15:0); PGP(a-13:0/i-15:0); Phosphate; Pyrophosphate; Water

## Steps
1. NADH + Dihydroxyacetone phosphate + Hydrogen Ion => NAD + Glycerol 3-phosphate; enzyme: Glycerol-3-phosphate dehydrogenase [NAD(+)], cytoplasmic (GPD1)
2. Anteisotridecanoyl-CoA + Glycerol 3-phosphate => Coenzyme A + LPA(a-13:0/0:0); enzyme: Glycerol-3-phosphate acyltransferase 1, mitochondrial (GPAM)
3. Isopentadecanoyl-CoA + LPA(a-13:0/0:0) => Coenzyme A + PA(a-13:0/i-15:0); enzyme: 1-acyl-sn-glycerol-3-phosphate acyltransferase epsilon (AGPAT5)
4. Cytidine triphosphate + PA(a-13:0/i-15:0) => CDP-DG(a-13:0/i-15:0) + Pyrophosphate; enzyme: Phosphatidate cytidylyltransferase 2 (CDS2); EC 2.7.7.41
5. CDP-DG(a-13:0/i-15:0) + Glycerol 3-phosphate => Cytidine monophosphate + PGP(a-13:0/i-15:0); enzyme: CDP-diacylglycerol--glycerol-3-phosphate 3-phosphatidyltransferase, mitochondrial (PGS1); EC 2.7.8.5
6. Water + PGP(a-13:0/i-15:0) => PG(a-13:0/i-15:0) + Phosphate; enzyme: Phosphatidylglycerophosphatase and protein-tyrosine phosphatase 1 (PTPMT1)
7. CDP-DG(i-21:0/i-21:0) + PG(a-13:0/i-15:0) => Cytidine monophosphate + CL(a-13:0/i-15:0/i-21:0/i-21:0); enzyme: Cardiolipin synthase (CRLS1)

## Linked pathways
Glycolysis via Dihydroxyacetone phosphate

## References
PMID 16678169, PMID 21173190, PMID 22409430, PMID 18238778, PMID 16460752, PMID 24549054, PMID 7772607, PMID 14702039, PMID 17974005